One subsystem of 1292.160 (emmamglass/PATHGENN), a genome-scale metabolic model of Staphylococcus warneri: 3 reactions and 3 genes.
The model file names no subsystems; reactions are grouped by the subsystem or pathway that their identifiers have in BiGG, VMH, KEGG or MetaCyc, so a group may be only a fragment of its pathway.
Identifiers like sdo:SD1155_05715 are KEGG genes, often of other species, which seem to stand in for this genome's matching genes.

1. Acetyl-Coa:Phosphate Acetyltransferase, EC 2.3.1.8
   Phosphate + Acetyl-CoA <=> Acetylphosphate + CoA  (cytosol)
   Genes: sdo:SD1155_05715

2. Acetate Kinase (Ec:2.7.2.1), EC 2.7.2.15
   ATP + Acetate <=> ADP + Acetylphosphate  (cytosol)
   Genes: sdo:SD1155_10565

3. (5-L-Glutamyl)-Peptide:Taurine 5-Glutamyltransferase, EC 2.3.2.2
   (5-L-Glutamyl)-peptide + Taurine <=> 5-Glutamyl-taurine + Peptide  (cytosol)
   Genes: swa:A284_01830

Subsystem: Taurine and hypotaurine metabolism